One subsystem of 370_genome (pavan-kumar-s/community_modelling), a genome-scale metabolic model of an organism or community that the file does not name: 3 reactions and 2 genes.

reaction | equation | compartment | EC | gene rule | PMID
O-acetyl-L-homoserine:methanethiol 3-amino-3-carboxypropyltransferase | MTTL + O-Acetyl-L-homoserine → H+ + L-Methionine + Acetate | cytosol | 2.5.1.49 | NODE_1_439669_440952 | -
O-acetyl-L-homoserine:hydrogen sulfide S-(3-amino-3-carboxypropyl)transferase | O-Acetyl-L-homoserine + H2S → Homocysteine + Acetate | cytosol | 2.5.1.49 | NODE_1_439669_440952 | -
O3-acetyl-L-serine:thiosulfate 2-amino-2-carboxyethyltransferase (reducing, L-cysteine-forming) | O-Acetyl-L-serine + H2S2O3 + trdrd → H+ + Acetate + L-Cysteine + Sulfite + trdox | cytosol | 2.5.1.49 | NODE_1_439669_440952 or NODE_1_137930_138880 | -

Genes: NODE_1_439669_440952, NODE_1_137930_138880

Subsystem: S-methyl-5-thio-alpha-D-ribose 1-phosphate degradation II